Leukotriene metabolism in Homo sapiens (part 2 of 2)
Subsystem of blankName (saracardoso/Metabolic_Models), a genome-scale metabolic model of Homo sapiens. It holds 169 reactions and 205 genes.

84. MAR01158, EC 6.2.1.3
   5-oxo-12(R)-hydroxy-eicosa-(8E,10E,14Z)-trienoyl-CoA + AMP + PPi -> 6,7-dihydro-5-oxo-LTB4 + ATP + CoA  (mitochondria)
   Genes: ACSL4 or ACSBG1 or ACSL3 or ACSBG2 or SLC27A2 or ACSL1 or ACSL6 or ACSL5 or MEIKIN
   Evidence: PMID 9784915
   MetaNetX MNXR103874 Closed in the default model.

85. MAR01161, EC 1.3.3.6
   5-oxo-12(R)-hydroxy-eicosa-(8E,10E,14Z)-trienoyl-CoA + O2 -> 5-oxo-12(R)-hydroxy-eicosa-(2E,8E,10E,14Z)-tetraenoyl-CoA + H2O2  (mitochondria)
   Genes: ACOX3 or ACOX1
   Evidence: PMID 7649996
   MetaNetX MNXR103872

86. MAR01163, EC 4.2.1.17
   5-oxo-12(R)-hydroxy-eicosa-(2E,8E,10E,14Z)-tetraenoyl-CoA + H2O -> 3(S),12(R)-dihydroxy-5-oxo-eicosa-(8E,10E,14Z)-trienoyl-CoA  (mitochondria)
   Genes: HADHA and EHHADH and ECHS1
   Evidence: PMID 7649996
   MetaNetX MNXR103876

87. MAR01165, EC 1.1.1.35, 1.1.1.211
   3(S),12(R)-dihydroxy-5-oxo-eicosa-(8E,10E,14Z)-trienoyl-CoA + NAD+ -> 3,5-dioxo-12(R)-hydroxy-eicosa-(8E,10E,14Z)-trienoyl-CoA + H+ + NADH  (mitochondria)
   Genes: HSD17B10 and HADHA and HADH
   Evidence: PMID 7649996
   MetaNetX MNXR103877

88. MAR01167, EC 2.3.1.16, 1.1.1.211
   3,5-dioxo-12(R)-hydroxy-eicosa-(8E,10E,14Z)-trienoyl-CoA + CoA -> 3-oxo-10(R)-hydroxy-octadeca-(6E,8E,12Z)-trienoyl-CoA + acetyl-CoA  (mitochondria)
   Genes: HADHA and HADHB and ACAA2
   Evidence: PMID 7649996
   MetaNetX MNXR103875

89. MAR01170, EC 3.1.2.2
   3-oxo-10(R)-hydroxy-octadeca-(6E,8E,12Z)-trienoyl-CoA + H2O -> 3-oxo-10(R)-hydroxy-octadeca-(6E,8E,12Z)-trienoate + CoA + H+  (mitochondria)
   Genes: ACOT7 or ACOT2 or BAAT or ACOT4 or ACOT1 or ACOT6
   Evidence: PMID 11673457
   MetaNetX MNXR103878

90. MAR01162, EC 1.3.3.6
   5-oxo-12(R)-hydroxy-eicosa-(8E,10E,14Z)-trienoyl-CoA + O2 -> 5-oxo-12(R)-hydroxy-eicosa-(2E,8E,10E,14Z)-tetraenoyl-CoA + H2O2  (peroxisome)
   Genes: ACOX3 or ACOX1
   Evidence: PMID 7649996
   MetaNetX MNXR103872

91. MAR01164, EC 4.2.1.17
   5-oxo-12(R)-hydroxy-eicosa-(2E,8E,10E,14Z)-tetraenoyl-CoA + H2O -> 3(S),12(R)-dihydroxy-5-oxo-eicosa-(8E,10E,14Z)-trienoyl-CoA  (peroxisome)
   Genes: HADHA and EHHADH and ECI1 and ECI2
   Evidence: PMID 7649996
   MetaNetX MNXR103876

92. MAR01166, EC 1.1.1.35, 1.1.1.211
   3(S),12(R)-dihydroxy-5-oxo-eicosa-(8E,10E,14Z)-trienoyl-CoA + NAD+ -> 3,5-dioxo-12(R)-hydroxy-eicosa-(8E,10E,14Z)-trienoyl-CoA + H+ + NADH  (peroxisome)
   Genes: ACAA1 and EHHADH and HSD17B4
   Evidence: PMID 7649996
   MetaNetX MNXR103877

93. MAR01168, EC 2.3.1.16
   3,5-dioxo-12(R)-hydroxy-eicosa-(8E,10E,14Z)-trienoyl-CoA + CoA -> 3-oxo-10(R)-hydroxy-octadeca-(6E,8E,12Z)-trienoyl-CoA + acetyl-CoA  (peroxisome)
   Genes: ACAA1 and MYO5B
   Evidence: PMID 7649996
   MetaNetX MNXR103875

94. MAR01171, EC 3.1.2.2
   3-oxo-10(R)-hydroxy-octadeca-(6E,8E,12Z)-trienoyl-CoA + H2O -> 3-oxo-10(R)-hydroxy-octadeca-(6E,8E,12Z)-trienoate + CoA + H+  (peroxisome)
   Genes: ACOT7 or ACOT2 or BAAT or ACOT4 or ACOT1 or ACOT6
   Evidence: PMID 11673457
   MetaNetX MNXR103878

95. MAR01186
   5-oxo-(6E)-12-epi-LTB4 <-> 5-oxo-12-HETE  (cytosol)
   Evidence: PMID 1326548, 7929234

96. MAR01190, EC 1.1.1.184
   5-oxo-(6E)-12-epi-LTB4 + H+ + NADPH <-> 6-trans-12-epi-LTB4 + NADP+  (cytosol)
   Genes: DHRS4 or CBR1 or CBR3
   Evidence: PMID 9694844

97. MAR01191, EC 1.1.1.184
   5-oxo-(6E)-12-epi-LTB4 + H+ + NADPH <-> 6-trans-12-epi-LTB4 + NADP+  (mitochondria)
   Genes: DHRS4 or CBR1 or CBR3
   Evidence: PMID 9694844

98. MAR01192, EC 1.1.1.184
   5-oxo-(6E)-12-epi-LTB4 + H+ + NADPH <-> 6-trans-12-epi-LTB4 + NADP+  (peroxisome)
   Genes: DHRS4 or CBR1 or CBR3
   Evidence: PMID 9694844

99. MAR01193, EC 1.14.14.1
   5-oxo-(6E)-12-epi-LTB4 + H+ + NADPH <-> 6,7-dihydro-5-oxo-12-epi-LTB4 + NADP+  (cytosol)
   Genes: CYP3A43 or CYP2D6 or CYP3A5 or CYP2C18 or CYP2E1 or CYP2J2 or CYP19A1 or CYP1B1 or CYP2C9 or CYP2C8 or CYP1A1 or CYP1A2 or CYP4B1 or CYP2U1 or CYP3A4 or CYP3A7 or CYP2C19 or CYP2S1 or CYP4F11 or CYP4Z1 or CYP4F12 or CYP4X1 or CYP4F8 or CYP2B6 or CYP2F1 or CYP2A13 or CYP2A7 or CYP2A6 or CYP3A7-CYP3A51P
   Evidence: PMID 9694844

100. MAR01197
   6,7-dihydro-12-epi-LTB4 + NADP+ <-> 6,7-dihydro-5-oxo-12-epi-LTB4 + H+ + NADPH  (cytosol)

101. MAR01200, EC 6.2.1.3
   5-oxo-12(S)-hydroxy-eicosa-(8E,10E,14Z)-trienoyl-CoA + AMP + PPi <-> 6,7-dihydro-5-oxo-12-epi-LTB4 + ATP + CoA  (cytosol)
   Genes: ACSL4 or ACSBG1 or ACSL3 or ACSBG2 or SLC27A2 or ACSL1 or ACSL6 or ACSL5 or MEIKIN
   Evidence: PMID 9784915
   MetaNetX MNXR103884

102. MAR01194, EC 1.14.14.1
   5-oxo-(6E)-12-epi-LTB4 + H+ + NADPH <-> 6,7-dihydro-5-oxo-12-epi-LTB4 + NADP+  (mitochondria)
   Genes: CYP3A43 or CYP2D6 or CYP3A5 or CYP2C18 or CYP2E1 or CYP2J2 or CYP19A1 or CYP1B1 or CYP2C9 or CYP2C8 or CYP1A1 or CYP1A2 or CYP4B1 or CYP2U1 or CYP3A4 or CYP3A7 or CYP2C19 or CYP2S1 or CYP4F11 or CYP4Z1 or CYP4F12 or CYP4X1 or CYP4F8 or CYP2B6 or CYP2F1 or CYP2A13 or CYP2A7 or CYP2A6 or CYP3A7-CYP3A51P
   Evidence: PMID 9694844

103. MAR01198
   6,7-dihydro-12-epi-LTB4 + NADP+ <-> 6,7-dihydro-5-oxo-12-epi-LTB4 + H+ + NADPH  (mitochondria)

104. MAR01201, EC 6.2.1.3
   5-oxo-12(S)-hydroxy-eicosa-(8E,10E,14Z)-trienoyl-CoA + AMP + PPi <-> 6,7-dihydro-5-oxo-12-epi-LTB4 + ATP + CoA  (mitochondria)
   Genes: ACSL4 or ACSBG1 or ACSL3 or ACSBG2 or SLC27A2 or ACSL1 or ACSL6 or ACSL5 or MEIKIN
   Evidence: PMID 9784915
   MetaNetX MNXR103884

105. MAR01195, EC 1.14.14.1
   5-oxo-(6E)-12-epi-LTB4 + H+ + NADPH <-> 6,7-dihydro-5-oxo-12-epi-LTB4 + NADP+  (endoplasmic reticulum)
   Genes: CYP3A43 or CYP2D6 or CYP3A5 or CYP2C18 or CYP2E1 or CYP2J2 or CYP19A1 or CYP1B1 or CYP2C9 or CYP2C8 or CYP1A1 or CYP1A2 or CYP4B1 or CYP2U1 or CYP3A4 or CYP3A7 or CYP2C19 or CYP2S1 or CYP4F11 or CYP4Z1 or CYP4F12 or CYP4X1 or CYP4F8 or CYP2B6 or CYP2F1 or CYP2A13 or CYP2A7 or CYP2A6 or CYP3A7-CYP3A51P
   Evidence: PMID 9694844

106. MAR01202, EC 6.2.1.3
   5-oxo-12(S)-hydroxy-eicosa-(8E,10E,14Z)-trienoyl-CoA + AMP + PPi <-> 6,7-dihydro-5-oxo-12-epi-LTB4 + ATP + CoA  (endoplasmic reticulum)
   Genes: ACSL4 or ACSBG1 or ACSL3 or ACSBG2 or SLC27A2 or ACSL1 or ACSL6 or ACSL5 or MEIKIN
   Evidence: PMID 9784915
   MetaNetX MNXR103884

107. MAR01196, EC 1.14.14.1
   5-oxo-(6E)-12-epi-LTB4 + H+ + NADPH <-> 6,7-dihydro-5-oxo-12-epi-LTB4 + NADP+  (peroxisome)
   Genes: CYP3A43 or CYP2D6 or CYP3A5 or CYP2C18 or CYP2E1 or CYP2J2 or CYP19A1 or CYP1B1 or CYP2C9 or CYP2C8 or CYP1A1 or CYP1A2 or CYP4B1 or CYP2U1 or CYP3A4 or CYP3A7 or CYP2C19 or CYP2S1 or CYP4F11 or CYP4Z1 or CYP4F12 or CYP4X1 or CYP4F8 or CYP2B6 or CYP2F1 or CYP2A13 or CYP2A7 or CYP2A6 or CYP3A7-CYP3A51P
   Evidence: PMID 9694844

108. MAR01199
   6,7-dihydro-12-epi-LTB4 + NADP+ <-> 6,7-dihydro-5-oxo-12-epi-LTB4 + H+ + NADPH  (peroxisome)

109. MAR01203, EC 6.2.1.3
   5-oxo-12(S)-hydroxy-eicosa-(8E,10E,14Z)-trienoyl-CoA + AMP + PPi <-> 6,7-dihydro-5-oxo-12-epi-LTB4 + ATP + CoA  (peroxisome)
   Genes: ACSL4 or ACSBG1 or ACSL3 or ACSBG2 or SLC27A2 or ACSL1 or ACSL6 or ACSL5 or MEIKIN
   Evidence: PMID 9784915
   MetaNetX MNXR103884

110. MAR01204, EC 1.3.3.6
   5-oxo-12(S)-hydroxy-eicosa-(8E,10E,14Z)-trienoyl-CoA + O2 -> 5-oxo-12(S)-hydroxy-eicosa-(2E,8E,10E,14Z)-tetraenoyl-CoA + H2O2  (mitochondria)
   Genes: ACOX3 or ACOX1
   Evidence: PMID 7649996
   MetaNetX MNXR103880

111. MAR01206, EC 4.2.1.17
   5-oxo-12(S)-hydroxy-eicosa-(2E,8E,10E,14Z)-tetraenoyl-CoA + H2O -> 3(S),12(S)-dihydroxy-5-oxo-eicosa-(8E,10E,14Z)-trienoyl-CoA  (mitochondria)
   Genes: HADHA and EHHADH and ECHS1
   Evidence: PMID 7649996
   MetaNetX MNXR103883

112. MAR01208, EC 1.1.1.35, 1.1.1.211
   3(S),12(S)-dihydroxy-5-oxo-eicosa-(8E,10E,14Z)-trienoyl-CoA + NAD+ -> 3,5-dioxo-12(S)-hydroxy-eicosa-(8E,10E,14Z)-trienoyl-CoA + H+ + NADH  (mitochondria)
   Genes: HSD17B10 and HADHA and HADH
   Evidence: PMID 7649996
   MetaNetX MNXR103879

113. MAR01210, EC 2.3.1.16, 1.1.1.211
   3,5-dioxo-12(S)-hydroxy-eicosa-(8E,10E,14Z)-trienoyl-CoA + CoA -> 3-oxo-10(S)-hydroxy-octadeca-(6E,8E,12Z)-trienoyl-CoA + acetyl-CoA  (mitochondria)
   Genes: HADHA and HADHB and ACAA2
   Evidence: PMID 7649996
   MetaNetX MNXR103881

114. MAR01212, EC 3.1.2.2
   3-oxo-10(S)-hydroxy-octadeca-(6E,8E,12Z)-trienoyl-CoA + H2O -> 3-oxo-10(S)-hydroxy-octadeca-(6E,8E,12Z)-trienoate + CoA + H+  (mitochondria)
   Genes: ACOT7 or ACOT2 or BAAT or ACOT4 or ACOT1 or ACOT6
   Evidence: PMID 11673457
   MetaNetX MNXR103882

115. MAR01205, EC 1.3.3.6
   5-oxo-12(S)-hydroxy-eicosa-(8E,10E,14Z)-trienoyl-CoA + O2 -> 5-oxo-12(S)-hydroxy-eicosa-(2E,8E,10E,14Z)-tetraenoyl-CoA + H2O2  (peroxisome)
   Genes: ACOX3 or ACOX1
   Evidence: PMID 7649996
   MetaNetX MNXR103880

116. MAR01207, EC 4.2.1.17
   5-oxo-12(S)-hydroxy-eicosa-(2E,8E,10E,14Z)-tetraenoyl-CoA + H2O -> 3(S),12(S)-dihydroxy-5-oxo-eicosa-(8E,10E,14Z)-trienoyl-CoA  (peroxisome)
   Genes: HADHA and EHHADH and ECI1 and ECI2
   Evidence: PMID 7649996
   MetaNetX MNXR103883

117. MAR01209, EC 1.1.1.35, 1.1.1.211
   3(S),12(S)-dihydroxy-5-oxo-eicosa-(8E,10E,14Z)-trienoyl-CoA + NAD+ -> 3,5-dioxo-12(S)-hydroxy-eicosa-(8E,10E,14Z)-trienoyl-CoA + H+ + NADH  (peroxisome)
   Genes: ACAA1 and EHHADH and HSD17B4
   Evidence: PMID 7649996
   MetaNetX MNXR103879

118. MAR01211, EC 2.3.1.16
   3,5-dioxo-12(S)-hydroxy-eicosa-(8E,10E,14Z)-trienoyl-CoA + CoA -> 3-oxo-10(S)-hydroxy-octadeca-(6E,8E,12Z)-trienoyl-CoA + acetyl-CoA  (peroxisome)
   Genes: ACAA1 and MYO5B
   Evidence: PMID 7649996
   MetaNetX MNXR103881

119. MAR01213, EC 3.1.2.2
   3-oxo-10(S)-hydroxy-octadeca-(6E,8E,12Z)-trienoyl-CoA + H2O -> 3-oxo-10(S)-hydroxy-octadeca-(6E,8E,12Z)-trienoate + CoA + H+  (peroxisome)
   Genes: ACOT7 or ACOT2 or BAAT or ACOT4 or ACOT1 or ACOT6
   Evidence: PMID 11673457
   MetaNetX MNXR103882

120. MAR01245, EC 1.1.1.184
   20-COOH-10,11-dihydro-LTB4 + NADP+ -> 20-COOH-LTB4 + H+ + NADPH  (mitochondria)
   Genes: DHRS4 or CBR1 or CBR3
   Evidence: PMID 9862787, 8847485
   MetaNetX MNXR103987

121. MAR01133, EC 1.2.1.3
   20-COOH-LTB4 + 2 H+ + NADH -> 20-oxo-LTB4 + H2O + NAD+  (mitochondria)
   Genes: ALDH3A2 or ALDH2 or ALDH1B1 or ALDH9A1 or ALDH7A1
   Evidence: PMID 9799565, 9862787, 11368003
   MetaNetX MNXR103766 Closed in the default model.

122. MAR01247
   20-COOH-LTB4 + CoA + FAD + H2O + NAD+ -> 18-COOH-LTB4 + acetyl-CoA + FADH2 + H+ + NADH  (mitochondria)

123. MAR01249, EC 6.2.1.3
   20-COOH-LTB4 + ATP + CoA <-> 20-CoA-20-oxo-LTB4 + AMP + PPi  (mitochondria)
   Genes: ACSL4 or ACSBG1 or ACSL3 or ACSBG2 or SLC27A2 or ACSL1 or ACSL6 or ACSL5 or MEIKIN
   Evidence: PMID 9784915
   MetaNetX MNXR103965

124. MAR01253, EC 1.3.3.6
   20-CoA-20-oxo-LTB4 + O2 -> (18E)-20-oxo-20-CoA-LTB4 + H2O2  (mitochondria)
   Genes: ACOX3 or ACOX1
   Evidence: PMID 12054595
   MetaNetX MNXR103964

125. MAR01255, EC 4.2.1.17
   (18E)-20-oxo-20-CoA-LTB4 + H2O -> 20-CoA-20-oxo-18r-hydroxy-LTB4  (mitochondria)
   Genes: HADHA and EHHADH and ECHS1
   Evidence: PMID 12054595
   MetaNetX MNXR103966

126. MAR01257, EC 1.1.1.35, 1.1.1.211
   20-CoA-20-oxo-18r-hydroxy-LTB4 + NAD+ -> 18,20-dioxo-20-CoA-LTB4 + H+ + NADH  (mitochondria)
   Genes: HSD17B10 and HADHA and HADH
   Evidence: PMID 12054595
   MetaNetX MNXR103967

127. MAR01259, EC 2.3.1.16, 1.1.1.211
   18,20-dioxo-20-CoA-LTB4 + CoA -> 18-CoA-18-oxo-dinor-LTB4 + acetyl-CoA  (mitochondria)
   Genes: HADHA and HADHB and ACAA2
   Evidence: PMID 12054595
   MetaNetX MNXR103962

128. MAR01261, EC 3.1.2.2
   18-CoA-18-oxo-dinor-LTB4 + H2O -> CoA + H+ + omega-carboxy-trinor-LTB4  (mitochondria)
   Genes: ACOT7 or ACOT2 or BAAT or ACOT4 or ACOT1 or ACOT6
   Evidence: PMID 11673457
   MetaNetX MNXR103963

129. MAR01246, EC 1.1.1.184
   20-COOH-10,11-dihydro-LTB4 + NADP+ -> 20-COOH-LTB4 + H+ + NADPH  (peroxisome)
   Genes: DHRS4 or CBR1 or CBR3
   Evidence: PMID 9862787, 8847485
   MetaNetX MNXR103987

130. MAR01251, EC 6.2.1.3
   20-COOH-LTB4 + ATP + CoA <-> 20-CoA-20-oxo-LTB4 + AMP + PPi  (peroxisome)
   Genes: ACSL4 or ACSBG1 or ACSL3 or ACSBG2 or SLC27A2 or ACSL1 or ACSL6 or ACSL5 or MEIKIN
   Evidence: PMID 9784915
   MetaNetX MNXR103965

131. MAR01254, EC 1.3.3.6
   20-CoA-20-oxo-LTB4 + O2 -> (18E)-20-oxo-20-CoA-LTB4 + H2O2  (peroxisome)
   Genes: ACOX3 or ACOX1
   Evidence: PMID 12054595
   MetaNetX MNXR103964

132. MAR01256, EC 4.2.1.17
   (18E)-20-oxo-20-CoA-LTB4 + H2O -> 20-CoA-20-oxo-18r-hydroxy-LTB4  (peroxisome)
   Genes: HADHA and EHHADH and ECI1 and ECI2
   Evidence: PMID 12054595
   MetaNetX MNXR103966

133. MAR01258, EC 1.1.1.35, 1.1.1.211
   20-CoA-20-oxo-18r-hydroxy-LTB4 + NAD+ -> 18,20-dioxo-20-CoA-LTB4 + H+ + NADH  (peroxisome)
   Genes: ACAA1 and EHHADH and HSD17B4
   Evidence: PMID 12054595
   MetaNetX MNXR103967

134. MAR01260, EC 2.3.1.16
   18,20-dioxo-20-CoA-LTB4 + CoA -> 18-CoA-18-oxo-dinor-LTB4 + acetyl-CoA  (peroxisome)
   Genes: ACAA1 and MYO5B
   Evidence: PMID 12054595
   MetaNetX MNXR103962

135. MAR01262, EC 3.1.2.2
   18-CoA-18-oxo-dinor-LTB4 + H2O -> CoA + H+ + omega-carboxy-trinor-LTB4  (peroxisome)
   Genes: ACOT7 or ACOT2 or BAAT or ACOT4 or ACOT1 or ACOT6
   Evidence: PMID 11673457
   MetaNetX MNXR103963

136. MAR01250, EC 6.2.1.3
   20-COOH-LTB4 + ATP + CoA -> 20-CoA-20-oxo-LTB4 + AMP + PPi  (endoplasmic reticulum)
   Genes: ACSL4 or ACSBG1 or ACSL3 or ACSBG2 or SLC27A2 or ACSL1 or ACSL6 or ACSL5 or MEIKIN
   Evidence: PMID 9784915
   MetaNetX MNXR103965 Closed in the default model.

137. MAR01263, EC 6.2.1.3
   10,11-dihydro-LTB4-CoA + AMP + PPi -> 10,11-dihydro-LTB4 + ATP + CoA  (cytosol)
   Genes: ACSL4 or ACSBG1 or ACSL3 or ACSBG2 or SLC27A2 or ACSL1 or ACSL6 or ACSL5 or MEIKIN
   Evidence: PMID 9784915
   MetaNetX MNXR103910 Closed in the default model.

138. MAR01265, EC 6.2.1.3
   10,11-dihydro-LTB4-CoA + AMP + PPi -> 10,11-dihydro-LTB4 + ATP + CoA  (endoplasmic reticulum)
   Genes: ACSL4 or ACSBG1 or ACSL3 or ACSBG2 or SLC27A2 or ACSL1 or ACSL6 or ACSL5 or MEIKIN
   Evidence: PMID 9784915
   MetaNetX MNXR103911 Closed in the default model.

139. MAR01235, EC 1.14.13.30
   10,11-dihydro-LTB4 + H+ + NADPH + O2 -> 20-OH-10,11-dihydro-LTB4 + H2O + NADP+  (endoplasmic reticulum)
   Genes: CYP4F11 or CYP4F22 or CYP4F2 or CYP4F8 or CYP4F3
   Evidence: PMID 9862787, 8244977
   MetaNetX MNXR103902 Closed in the default model.

140. MAR01237, EC 1.14.13.30
   20-OH-10,11-dihydro-LTB4 + H+ + NADPH + O2 -> 10,11-dihydro-20-dihydroxy-LTB4 + H2O + NADP+  (endoplasmic reticulum)
   Genes: CYP4F11 or CYP4F22 or CYP4F2 or CYP4F8 or CYP4F3
   Evidence: PMID 9862787, 8244977
   MetaNetX MNXR103904 Closed in the default model.

141. MAR01239, EC 1.14.13.30
   10,11-dihydro-20-dihydroxy-LTB4 + H+ + NADPH + O2 -> 10,11-dihydro-20-trihydroxy-LTB4 + H2O + NADP+  (endoplasmic reticulum)
   Genes: CYP4F11 or CYP4F22 or CYP4F2 or CYP4F8 or CYP4F3
   Evidence: PMID 9862787, 8244977
   MetaNetX MNXR103903 Closed in the default model.

142. MAR01270, EC 1.3.3.6
   10,11-dihydro-LTB4-CoA + O2 -> 5(S),12(R)-dihydroxy-eicosa-2,8-trans-6,14-cis-tetraenoyl-CoA + H2O2  (mitochondria)
   Genes: ACOX3 or ACOX1
   Evidence: PMID 11368003, 9862787
   MetaNetX MNXR103909

143. MAR01272, EC 4.2.1.17
   5(S),12(R)-dihydroxy-eicosa-2,8-trans-6,14-cis-tetraenoyl-CoA + H2O -> 3(S),5(S),12(R)-trihydroxy-eicosa-8-trans-6,14-cis-trienoyl-CoA  (mitochondria)
   Genes: HADHA and EHHADH and ECHS1
   Evidence: PMID 11368003, 9862787
   MetaNetX MNXR103912

144. MAR01274, EC 1.1.1.35, 1.1.1.211
   3(S),5(S),12(R)-trihydroxy-eicosa-8-trans-6,14-cis-trienoyl-CoA + NAD+ -> 3-oxo-5(S),12(R)-dihydroxy-eicosa-8-trans-6,14-cis-trienoyl-CoA + H+ + NADH  (mitochondria)
   Genes: HSD17B10 and HADHA and HADH
   Evidence: PMID 11368003, 9862787
   MetaNetX MNXR103913

145. MAR01276, EC 2.3.1.16, 1.1.1.211
   3-oxo-5(S),12(R)-dihydroxy-eicosa-8-trans-6,14-cis-trienoyl-CoA + CoA -> 3(S),10(R)-OH-octadeca-6-trans-4,12-cis-trienoyl-CoA + acetyl-CoA  (mitochondria)
   Genes: HADHA and HADHB and ACAA2
   Evidence: PMID 9862787, 11368003
   MetaNetX MNXR103907

146. MAR01278, EC 3.1.2.2
   3(S),10(R)-OH-octadeca-6-trans-4,12-cis-trienoyl-CoA + H2O -> 3(S),10(R)-OH-octadeca-6-trans-4,12-cis-trienoate + CoA + H+  (mitochondria)
   Genes: ACOT7 or ACOT2 or BAAT or ACOT4 or ACOT1 or ACOT6
   Evidence: PMID 11673457
   MetaNetX MNXR103908

147. MAR01271, EC 1.3.3.6
   10,11-dihydro-LTB4-CoA + O2 -> 5(S),12(R)-dihydroxy-eicosa-2,8-trans-6,14-cis-tetraenoyl-CoA + H2O2  (peroxisome)
   Genes: ACOX3 or ACOX1
   Evidence: PMID 11368003, 9862787
   MetaNetX MNXR103909

148. MAR01273, EC 4.2.1.17
   5(S),12(R)-dihydroxy-eicosa-2,8-trans-6,14-cis-tetraenoyl-CoA + H2O -> 3(S),5(S),12(R)-trihydroxy-eicosa-8-trans-6,14-cis-trienoyl-CoA  (peroxisome)
   Genes: HADHA and EHHADH and ECI1 and ECI2
   Evidence: PMID 11368003, 9862787
   MetaNetX MNXR103912

149. MAR01275, EC 1.1.1.35, 1.1.1.211
   3(S),5(S),12(R)-trihydroxy-eicosa-8-trans-6,14-cis-trienoyl-CoA + NAD+ -> 3-oxo-5(S),12(R)-dihydroxy-eicosa-8-trans-6,14-cis-trienoyl-CoA + H+ + NADH  (peroxisome)
   Genes: ACAA1 and EHHADH and HSD17B4
   Evidence: PMID 11368003, 9862787
   MetaNetX MNXR103913

150. MAR01277, EC 2.3.1.16
   3-oxo-5(S),12(R)-dihydroxy-eicosa-8-trans-6,14-cis-trienoyl-CoA + CoA -> 3(S),10(R)-OH-octadeca-6-trans-4,12-cis-trienoyl-CoA + acetyl-CoA  (peroxisome)
   Genes: ACAA1 and MYO5B
   Evidence: PMID 9862787, 11368003
   MetaNetX MNXR103907

151. MAR01279, EC 3.1.2.2
   3(S),10(R)-OH-octadeca-6-trans-4,12-cis-trienoyl-CoA + H2O -> 3(S),10(R)-OH-octadeca-6-trans-4,12-cis-trienoate + CoA + H+  (peroxisome)
   Genes: ACOT7 or ACOT2 or BAAT or ACOT4 or ACOT1 or ACOT6
   Evidence: PMID 11673457
   MetaNetX MNXR103908

152. MAR01285
   10,11-dihydro-12-epi-LTB4 -> 10,11-dihydro-LTB4  (cytosol)
   Evidence: PMID 9862787, 8244977
   MetaNetX MNXR103899 Closed in the default model.

153. MAR01287, EC 1.14.13.34
   H+ + leukotriene E4 + NADPH + O2 -> 20-hydroxy-LTE4 + H2O + NADP+  (peroxisome)
   Evidence: PMID 12054595
   KEGG R04256; MetaNetX MNXR103956, MNXR108763

154. MAR01288, EC 1.1.1.1
   20-hydroxy-LTE4 + NAD+ -> 20-oxo-LTE4 + H+ + NADH  (peroxisome)
   Genes: ADHFE1 or ADH6 or ADH1A or ADH7 or ADH1B or ADH5 or ADH4 or ADH1C
   Evidence: PMID 12054595
   MetaNetX MNXR103957

155. MAR01289, EC 1.2.1.3
   20-oxo-LTE4 + H2O + NAD+ -> 20-COOH-LTE4 + 2 H+ + NADH  (peroxisome)
   Genes: ALDH3A2 or ALDH2 or ALDH1B1 or ALDH9A1 or ALDH7A1
   Evidence: PMID 12054595
   MetaNetX MNXR103958

156. MAR01290, EC 6.2.1.3
   20-COOH-LTE4-CoA + AMP + PPi <-> 20-COOH-LTE4 + ATP + CoA  (peroxisome)
   Genes: ACSL4 or ACSBG1 or ACSL3 or ACSBG2 or SLC27A2 or ACSL1 or ACSL6 or ACSL5 or MEIKIN
   Evidence: PMID 9784915
   MetaNetX MNXR103979

157. MAR01291, EC 1.3.3.6
   20-COOH-LTE4-CoA + O2 -> (18E)-20-oxo-20-CoA-LTE4 + H2O2  (peroxisome)
   Genes: ACOX3 or ACOX1
   Evidence: PMID 12054595
   MetaNetX MNXR103978

158. MAR01292, EC 4.2.1.17
   (18E)-20-oxo-20-CoA-LTE4 + H2O -> 18(R)-hydroxy-20-oxo-20-CoA-LTE4  (peroxisome)
   Genes: HADHA and EHHADH and ECI1 and ECI2
   Evidence: PMID 12054595
   MetaNetX MNXR103980

159. MAR01293, EC 1.1.1.35, 1.1.1.211
   18(R)-hydroxy-20-oxo-20-CoA-LTE4 + NAD+ -> 20-COOH-18-oxo-LTE4-CoA + H+ + NADH  (peroxisome)
   Genes: ACAA1 and EHHADH and HSD17B4
   Evidence: PMID 12054595, 12054595
   MetaNetX MNXR103974

160. MAR01294, EC 2.3.1.16
   20-COOH-18-oxo-LTE4-CoA + CoA -> acetyl-CoA + omega-COOH-dinor-LTE4-CoA  (peroxisome)
   Genes: ACAA1 and MYO5B
   Evidence: PMID 12054595
   MetaNetX MNXR103977

161. MAR01295, EC 3.1.2.2
   18-COOH-LTE4 + CoA + H+ <-> H2O + omega-COOH-dinor-LTE4-CoA  (peroxisome)
   Genes: ACOT7 or ACOT2 or BAAT or ACOT4 or ACOT1 or ACOT6
   Evidence: PMID 11673457
   MetaNetX MNXR103976

162. MAR01296, EC 1.3.3.6
   O2 + omega-COOH-dinor-LTE4-CoA -> 18-COOH-(16E)-dinor-LTE5-CoA + H2O2  (peroxisome)
   Genes: ACAA1 or ACOX3 or ACOX1 or ACOX2
   Evidence: PMID 12054595
   MetaNetX MNXR103981

163. MAR01297, EC 1.3.1.34
   18-COOH-(15E)-dinor-LTE4-CoA + NADP+ <-> 18-COOH-(16E)-dinor-LTE5-CoA + H+ + NADPH  (peroxisome)
   Genes: DECR1 or DECR2
   Evidence: PMID 12054595
   MetaNetX MNXR103982

164. MAR01298, EC 5.3.3.8
   16e-18-oxo-18-CoA-dinor-LTE4 <-> 18-COOH-(15E)-dinor-LTE4-CoA  (peroxisome)
   Genes: HADHA and EHHADH and ECI1 and ECI2
   Evidence: PMID 12054595

165. MAR01299, EC 4.2.1.17
   16e-18-oxo-18-CoA-dinor-LTE4 + H2O -> 16(S)-hydroxy-18-oxo-18-CoA-LTE4  (peroxisome)
   Genes: HADHA and EHHADH and ECI1 and ECI2
   Evidence: PMID 12054595
   MetaNetX MNXR103983

166. MAR01300, EC 1.1.1.35, 1.1.1.211
   16(S)-hydroxy-18-oxo-18-CoA-LTE4 + NAD+ -> 16,18-oxo-18-CoA-dinor-LTE4 + H+ + NADH  (peroxisome)
   Genes: ACAA1 and EHHADH and HSD17B4
   Evidence: PMID 12054595, 12054595
   MetaNetX MNXR103975

167. MAR01301, EC 2.3.1.16
   16e-18-oxo-18-CoA-dinor-LTE4 + CoA + H2O -> acetyl-CoA + 5 H+ + omega-COOH-tetranor-LTE3-CoA  (peroxisome)
   Genes: ACAA1 and MYO5B

168. MAR01303, EC 1.3.3.6
   3 H+ + O2 + omega-COOH-tetranor-LTE3-CoA -> (13E)-tetranor-16-oxo-16-CoA-LTE4 + H2O2  (peroxisome)
   Genes: ACOX3 or ACOX1

169. MAR01304, EC 3.1.2.2
   (13E)-tetranor-16-oxo-16-CoA-LTE4 + H2O -> (13E)-tetranor-16-carboxy-LTE4 + CoA + H+  (peroxisome)
   Genes: ACOT7 or ACOT2 or BAAT or ACOT4 or ACOT1 or ACOT6
   Evidence: PMID 11673457
   MetaNetX MNXR103984